# Viral life cycle - HIV-1 - Streptomyces sp. JH002
KEGG pathway strj03250
Organism: Streptomyces sp. JH002 (Prokaryotes > Bacteria > Actinomycetota > Streptomyces)
The steps and any description are KEGG's general ones. This genome's genes are matched to them by orthology.
Class: Genetic Information Processing > Information processing in viruses

Genes
H7827_14605: peptidylprolyl isomerase [K03767; EC 5.2.1.8]
H7827_15190: peptidylprolyl isomerase [K03767; EC 5.2.1.8]
